Yersinia_pestis_CO92_SEED_model (yw595/SEED): Sialic Acid Metabolism
Organism: Yersinia pestis CO92
6 reactions and 5 genes.

reaction | equation | compartment | EC | gene rule | PMID
Acetyl-CoA:D-glucosamine-1-phosphate N-acetyltransferase | Acetyl-CoA + D-Glucosamine1-phosphate => CoA + H+ + N-Acetyl-D-glucosamine1-phosphate | cytosol | 2.3.1.4 | peg.4056 | -
UTP:N-acetyl-alpha-D-glucosamine-1-phosphate uridylyltransferase | UTP + N-Acetyl-D-glucosamine1-phosphate <=> PPi + UDP-N-acetylglucosamine | cytosol | 2.7.7.23 | peg.4056 | -
UDP-N-acetyl-D-glucosamine 2-epimerase | UDP-N-acetylglucosamine <=> UDP-N-acetyl-D-mannosamine | cytosol | 5.1.3.14 | peg.3828 | -
N-Acetyl-D-glucosamine 6-phosphate 2-epimerase | N-Acetyl-D-glucosamine 6-phosphate <=> N-Acetylmannosamine 6-phosphate | cytosol | 5.1.3.9 | peg.3029 | -
N-Acetylneuraminate pyruvate-lyase | Neu5Ac <=> Pyruvate + N-Acetyl-D-mannosamine | cytosol | 2.7.1.59, 4.1.3.3, 4.2.1.66 | peg.3030 | -
D-Glucosamine 1-phosphate 1,6-phosphomutase | D-Glucosamine1-phosphate <=> D-Glucosamine phosphate | cytosol | 5.4.2.2 | peg.3475 | -

Genes: peg.4056, peg.3029, peg.3828, peg.3030, peg.3475